Path2Models BMID000000142774: Glyoxylate and dicarboxylate metabolism
Organism: Flexibacter litoralis (strain ATCC 23117 / DSM 6794 / NBRC 15988 / NCIMB 1366 / Sio-4)
18 reactions and 19 genes.
The model assigns no subsystems; reactions are grouped by the KEGG pathway of their KEGG reaction, so a group may be only a fragment of its pathway. Arrows are two-way because the pipeline did not curate directions.

- H2O + cis-aconitate(3-) ⇌ isocitrate(3-) in the intracellular. isocitrate hydro-lyase (cis-aconitate-forming) (EC 4.2.1.3), encoded by Fleli_2493.
- isocitrate(3-) ⇌ succinate(2-) + glyoxylate in the intracellular. isocitrate glyoxylate-lyase (succinate-forming) (EC 4.1.3.1), encoded by Fleli_1793.
- H2O + acetyl-CoA(4-) + glyoxylate ⇌ H(+) + CoA + (S)-malate in the intracellular. acetyl-CoA:glyoxylate C-acetyltransferase (thioester-hydrolysing, carboxymethyl-forming) (EC 2.3.3.9, 4.1.3.2), encoded by Fleli_1794.
- H(+) + NADH(2-) + oxaloacetate ⇌ NAD(+) + (S)-malate in the intracellular. (S)-malate:NAD+ oxidoreductase (EC 1.1.1.299, 1.1.1.37, 1.1.1.38), encoded by Fleli_1366.
- glycine + (6S)-5,6,7,8-tetrahydrofolate + NAD(+) ⇌ NADH(2-) + CO(2) + NH4(+) + (6R)-5,10-methylenetetrahydrofolate in the intracellular. glycine synthase (EC 1.4.4.2, 1.8.1.4, 2.1.2.10), encoded by Fleli_0668 or Fleli_3525.
- (6R)-5,10-methylenetetrahydrofolate + H2O + glycine ⇌ L-serine + (6S)-5,6,7,8-tetrahydrofolate in the intracellular. 5,10-Methylenetetrahydrofolate:glycine hydroxymethyltransferase (EC 2.1.2.1), encoded by Fleli_1473 or Fleli_3525.
- L-serine + glyoxylate ⇌ glycine + 3-hydroxypyruvate in the intracellular. L-Serine:glyoxylate aminotransferase (EC 2.6.1.45), encoded by Fleli_1473.
- H(+) + L-glutamine zwitterion + ADP + phosphate ⇌ NH4(+) + ATP + L-glutamate in the intracellular. L-Glutamate:ammonia ligase (ADP-forming) (EC 6.3.1.2), encoded by Fleli_3454 or Fleli_2391.
- H2O + cis-aconitate(3-) ⇌ citrate in the intracellular. citrate hydro-lyase (cis-aconitate-forming) (EC 4.2.1.3, 4.2.1.4), encoded by Fleli_2493.
- H2O + acetyl-CoA(4-) + oxaloacetate ⇌ H(+) + CoA + citrate in the intracellular. acetyl-CoA:oxaloacetate C-acetyltransferase (thioester-hydrolysing) (EC 2.3.3.1, 2.3.3.3, 4.1.3.7), encoded by Fleli_0981.
- CoA + acetoacetyl-CoA(4-) ⇌ 2 acetyl-CoA(4-) in the intracellular. Acetyl-CoA:acetyl-CoA C-acetyltransferase (EC 2.3.1.16, 2.3.1.9), encoded by Fleli_1909.
- succinyl-CoA(5-) ⇌ (R)-methylmalonyl-CoA(5-) in the intracellular. (R)-Methylmalonyl-CoA CoA-carbonylmutase (EC 5.4.99.2), encoded by Fleli_0025 or Fleli_0690 or Fleli_1246.
- (R)-methylmalonyl-CoA(5-) ⇌ (S)-methylmalonyl-CoA(5-) in the intracellular. Methylmalonyl-CoA epimerase (EC 5.1.99.1), encoded by Fleli_3147.
- H(+) + (S)-methylmalonyl-CoA(5-) + ADP + phosphate ⇌ ATP + bicarbonate + propionyl-CoA(4-) in the intracellular. Propanoyl-CoA:carbon-dioxide ligase (ADP-forming) (EC 6.4.1.3), encoded by Fleli_2133.
- H(+) + acetoacetyl-CoA(4-) + NADPH ⇌ (R)-3-hydroxybutanoyl-CoA(4-) + NADP(+) in the intracellular. (R)-3-Hydroxybutanoyl-CoA:NADP+ oxidoreductase (EC 1.1.1.36), encoded by Fleli_3186.
- H2O + crotonoyl-CoA(4-) ⇌ (R)-3-hydroxybutanoyl-CoA(4-) in the intracellular. (3R)-3-Hydroxybutanoyl-CoA hydro-lyase (EC 1.1.1.36, 4.2.1.55), encoded by Fleli_3516.
- (2S)-ethylmalonyl-CoA ⇌ (S)-ethylmalonyl-CoA in the intracellular. (2S)-ethylmalonyl-CoA epimerase (EC 5.1.99.1), encoded by Fleli_3147.
- 2 H(+) + 3-phospho-D-glycerate + 2-phosphonatoglycolate(3-) ⇌ D-ribulose 1,5-bisphosphate(4-) + dioxygen in the intracellular. D-Ribulose 1,5-bisphosphate oxygenase (EC 4.1.1.-, 4.1.1.39), encoded by Fleli_2262.